Cardiolipin Biosynthesis CL(i-15:0/i-20:0/23:0/23:0) (SMP0480342)

Organism: Homo sapiens
Category: Metabolite Pathway / Metabolic

Reactions among these elements:
1. Dihydroxyacetone phosphate + NADH => Glycerol 3-phosphate + NAD; catalysed by Glycerol-3-phosphate dehydrogenase [NAD(+)], cytoplasmic (GPD1)
2. Isopentadecanoyl-CoA + Glycerol 3-phosphate => Coenzyme A + LysoPA(i-15:0/0:0); catalysed by Glycerol-3-phosphate acyltransferase

Proteins:
Glycerol-3-phosphate dehydrogenase [NAD(+)], cytoplasmic (GPD1, P21695); 1-Acyl-sn-glycerol-3-phosphate acyltransferase epsilon (AGPAT5, Q9NUQ2); Phosphatidate cytidylyltransferase 2 (CDS2, O95674); CDP-diacylglycerol--glycerol-3-phosphate 3-phosphatidyltransferase, mitochondrial (PGS1, Q32NB8); Phosphatidylglycerophosphatase and protein-tyrosine phosphatase 1 (PTPMT1, Q8WUK0); Cardiolipin synthase (CRLS1, Q9UJA2); Glycerol-3-phosphate acyltransferase

Genes in the diagram:
GPAM

Metabolites:
CDP-DG(i-15:0/i-20:0); Coenzyme A; Cytidine monophosphate; Cytidine triphosphate; Dihydroxyacetone phosphate; Glycerol 3-phosphate; Hydrogen Ion; Isoeicosanoyl-CoA; Isopentadecanoyl-CoA; LysoPA(i-15:0/0:0); NAD; NADH; PG(16:0/16:0); Phosphate; Pyrophosphate; Water

Description:
Cardiolipin (CL) is an important component of the inner mitochondrial membrane where it constitutes about 20% of the total lipid composition. It is essential for the optimal function of numerous enzymes that are involved in mitochondrial energy metabolism (Wikipedia). Cardiolipin biosynthesis occurs mainly in the mitochondria, but there also exists an alternative synthesis route for CDP-diacylglycerol that takes place in the endoplasmic reticulum. This second route may supplement this pathway. All membrane-localized enzymes are coloured dark green in the image. First, dihydroxyacetone phosphate (or glycerone phosphate) from glycolysis is used by the cytosolic enzyme glycerol-3-phosphate dehydrogenase [NAD(+)] to synthesize sn-glycerol 3-phosphate. Second, the mitochondrial outer membrane enzyme glycerol-3-phosphate acyltransferase esterifies an acyl-group to the sn-1 position of sn-glycerol 3-phosphate to form 1-acyl-sn-glycerol 3-phosphate (lysophosphatidic acid or LPA). Third, the enzyme 1-acyl-sn-glycerol-3-phosphate acyltransferase converts LPA into phosphatidic acid (PA or 1,2-diacyl-sn-glycerol 3-phosphate) by esterifying an acyl-group to the sn-2 position of the glycerol backbone. PA is then transferred to the inner mitochondrial membrane to continue cardiolipin synthesis. Fourth, magnesium-dependent phosphatidate cytidylyltransferase catalyzes the conversion of PA into CDP-diacylglycerol. Fifth, CDP-diacylglycerol--glycerol-3-phosphate 3-phosphatidyltransferase synthesizes phosphatidylglycerophosphate (PGP). Sixth, phosphatidylglycerophosphatase and protein-tyrosine phosphatase dephosphorylates PGP to form phosphatidylglycerol (PG). Last, cardiolipin synthase catalyzes the synthesis of cardiolipin by transferring a phosphatidyl group from a second CDP-diacylglycerol to PG. It requires a divalent metal cation cofactor.

References:
PMID 16678169, PMID 21173190, PMID 22409430, PMID 24549054, PMID 7772607, PMID 14702039, PMID 17974005